One subsystem of 777.26 (emmamglass/Bacterial_Pathogens_GENRE_Database), a genome-scale metabolic model of Coxiella burnetii: 5 reactions and 5 genes.
The model file names no subsystems; reactions are grouped by the subsystem or pathway that their identifiers have in BiGG, VMH, KEGG or MetaCyc, so a group may be only a fragment of its pathway.
The model names genes by KEGG entries, such as cbs:COXBURSA331_A0385. These are probably homologs, not this organism's own genes.

- 2 3-Hydroxyanthranilate + 4 O2 → 2 O2- + Cinnavalininate + 2 H2O2 + 2 H+ in the cytosol. Hydorogen-peroxide:hydrogen-peroxide oxidoreductase (EC 1.11.1.21, 1.11.1.6), encoded by cbs:COXBURSA331_A0385.
- NAD + CoA + 2-Oxoadipate ⇌ NADH + CO2 + Glutaryl-CoA in the cytosol. 2-Oxoadipate Dehydrogenase Complex (EC 1.2.4.2, 1.8.1.4, 2.3.1.61), encoded by cbu:CBU_1399.
- Indole-3-acetamide + H2O → Indoleacetate + NH3 in the cytosol. Indole Acetamide Hydrolase (EC 3.5.1.4), encoded by lagg:B0E33_10030.
- o-Aminomuconate + H2O → 4-Oxalocrotonate + NH3 in the cytosol. 2-Aminomuconate Aminohydrolase (EC 3.5.99.5), encoded by pact:CA264_19620.
- Serotonin + Acetyl-CoA → N-Acetylserotonin + CoA + H+ in the cytosol. Acetyl-CoA:aralkylamine N-acetyltransferase (EC 2.3.1.87), encoded by csr:Cspa_c14020.

Subsystem: Tryptophan metabolism